Glyoxylate and dicarboxylate metabolism - Helicobacter pylori J99
KEGG pathway hpj00630
Organism: Helicobacter pylori J99 (Prokaryotes > Bacteria > Campylobacterota > Helicobacter)
Derived from the reference map by orthology, which does not show that the pathway is active here.
Class: Metabolism > Carbohydrate metabolism

## Reactions
Acetyl-CoA => Acetoacetyl-CoA. 2 Acetyl-CoA <=> CoA + Acetoacetyl-CoA (R00238, EC 2.3.1.9). Catalysed by acetyl-CoA C-acetyltransferase: thl (jhp_0638).
Glycolate + Oxygen <=> Glyoxylate + Hydrogen peroxide (R00475, EC 1.1.3.15). Catalysed by glycolate dehydrogenase FAD-linked subunit: glcD (jhp_0459).
Hydrogen peroxide => Oxygen. 2 Hydrogen peroxide <=> Oxygen + 2 H2O (R00009, EC 1.11.1.6). Catalysed by catalase: jhp_0437, katA (jhp_0809).
Glycine => L-Serine. 5,10-Methylenetetrahydrofolate + Glycine + H2O <=> Tetrahydrofolate + L-Serine (R00945, EC 2.1.2.1). Catalysed by glycine hydroxymethyltransferase: glyA (jhp_0171).
Acetyl-CoA + Oxaloacetate <=> Citrate. Citrate + CoA <=> Acetyl-CoA + H2O + Oxaloacetate (R00351, EC 2.3.3.1). Catalysed by citrate synthase: gltA (jhp_0022).
Citrate <=> cis-Aconitate. Citrate <=> cis-Aconitate + H2O (R01325, EC 4.2.1.3). Catalysed by aconitate hydratase 2 / 2-methylisocitrate dehydratase: acnB (jhp_0716).
cis-Aconitate <=> Isocitrate. Isocitrate <=> cis-Aconitate + H2O (R01900, EC 4.2.1.3). Catalysed by aconitate hydratase 2 / 2-methylisocitrate dehydratase: acnB.
Glycolate => Glyoxylate. Glycolate + Acceptor <=> Glyoxylate + Reduced acceptor (R00476, EC 1.1.99.14). Catalysed by glycolate dehydrogenase FAD-linked subunit: glcD.
L-Glutamate => L-Glutamine. ATP + L-Glutamate + Ammonia <=> ADP + Orthophosphate + L-Glutamine (R00253, EC 6.3.1.2). Catalysed by glutamine synthetase: glnA (jhp_0461).
4-Hydroxy-2-oxoglutarate <=> Pyruvate + Glyoxylate (R00470, EC 4.1.3.42). Catalysed by 2-dehydro-3-deoxyphosphogluconate aldolase / (4S)-4-hydroxy-2-oxoglutarate aldolase: eda (jhp_1025).
N-Formylderivatives => Formate. Formamide + H2O <=> Formate + Ammonia (R00524, EC 3.5.1.49). Catalysed by formamidase: jhp_1159.
N-Formylderivatives => Formate. 10-Formyltetrahydrofolate + H2O <=> Formate + Tetrahydrofolate (R00944, EC 3.5.1.10). Catalysed by formyltetrahydrofolate deformylase: purU (jhp_1327).
